Lactobacillus mindensis DSM 14500 (Tjmoutinho/Lactobacillus): Tryptophan metabolism
Organism: Companilactobacillus mindensis
3 reactions and 2 genes.
The model file names no subsystems; reactions are grouped by the subsystem or pathway that their identifiers have in BiGG, VMH, KEGG or MetaCyc, so a group may be only a fragment of its pathway.

reaction | equation | compartment | EC | gene rule | PMID
rxn03366 | H2O + NADP + 5-(2'-Formylethyl)-4,6-dihydroxypicolinate <=> NADPH + 2 H+ + 5-(2'-Carboxyethyl)-4,6-dihydroxypicolinate | cytosol | 1.2.1.- | 1423770_._3_._peg_._1080 | -
rxn03365 | H2O + NAD + 5-(2'-Formylethyl)-4,6-dihydroxypicolinate <=> NADH + 2 H+ + 5-(2'-Carboxyethyl)-4,6-dihydroxypicolinate | cytosol | 1.2.1.- | 1423770_._3_._peg_._1080 | -
2-oxoadipate dehydrogenase complex | NAD + CoA + H+ + 2-Oxoadipate <=> NADH + CO2 + Glutaryl-CoA | cytosol | 1.2.4.2, 1.8.1.4, 2.3.1.61 | 1423770_._3_._peg_._730 | -

Genes: 1423770_._3_._peg_._1080, 1423770_._3_._peg_._730